Polycyclic aromatic hydrocarbon degradation in an organism or community that the file does not name
Subsystem of FNEB6-bin-4 (celawson87/reverseEcology), a genome-scale metabolic model of an organism or community that the file does not name. It holds 3 reactions and 4 genes.
The model file names no subsystems; reactions are grouped by the subsystem or pathway that their identifiers have in BiGG, VMH, KEGG or MetaCyc, so a group may be only a fragment of its pathway.

1. rxn03921, EC 1.2.1.-
   H2O + NAD + 1-Hydroxy-2-naphthaldehyde ⇌ NADH + 2 H+ + 1-Hydroxy-2-naphthoate  (cytosol)
   Genes: FNEB6-bin-4_CDS_4972

2. 1 hydroxy 2 naphthoate NADH oxygen oxidoreductase 2 hydroxylating decarboxylating, EC 1.14.13.1, 1.14.13.135
   NADH + O2 + 2 H+ + 1-Hydroxy-2-naphthoate → H2O + NAD + CO2 + 1,2-Naphthalenediol  (cytosol)
   Genes: FNEB6-bin-4_CDS_3135 or FNEB6-bin-4_CDS_4646 or FNEB6-bin-4_CDS_3142

3. 2 formylbenzoate NAD oxidoreductase, EC 1.2.1.78
   H2O + NAD + o-Formylbenzoic acid ⇌ NADH + 2 H+ + Phthalate  (cytosol)
   Genes: FNEB6-bin-4_CDS_4972

Genes: FNEB6-bin-4_CDS_3135, FNEB6-bin-4_CDS_4646, FNEB6-bin-4_CDS_3142, FNEB6-bin-4_CDS_4972